A KEGG organism pathway
Organism: Yersinia pestis PBM19 (Prokaryotes > Bacteria > Enterobacteria > Yersinia)
Genes are placed on KEGG's reference pathway by orthology. The organism may not use every step.

Genes
  CH59_1307: D-alanine--D-alanine ligase family protein [K01921; EC 6.3.2.4]
  alr (CH59_1544): alanine racemase [K01775; EC 5.1.1.1]
  murF (CH59_1313): UDP-N-acetylmuramoyl-tripeptide--D-alanyl-D-alanine ligase family protein [K01929; EC 6.3.2.10]
  mraY (CH59_1312): phospho-N-acetylmuramoyl-pentapeptide-transferase [K01000; EC 2.7.8.13]
  murG (CH59_1309): undecaprenyldiphospho-muramoylpentapeptide beta-N-acetylglucosaminyltransferase [K02563; EC 2.4.1.227]

Name of this pathway: Vancomycin resistance - Yersinia pestis PBM19
KEGG pathway ypw01502
Class: Human Diseases > Drug resistance: antimicrobial
